Pyrimidine metabolism in Aggregatibacter actinomycetemcomitans D7S-1
Subsystem of Path2Models BMID000000142110, a genome-scale metabolic model of Aggregatibacter actinomycetemcomitans D7S-1. It holds 67 reactions and 44 genes.
The model assigns no subsystems; reactions are grouped by the KEGG pathway of their KEGG reaction, so a group may be only a fragment of its pathway. Arrows are two-way because the pipeline did not curate directions.

1. ATP:UMP phosphotransferase, EC 2.7.4.14, 2.7.4.22, 2.7.4.25, 2.7.4.4
   UDP + ADP <=> ATP + UMP(2-)  (intracellular)
   Genes: D7S_00934 or D7S_00173
   KEGG R00158

2. UMP:diphosphate phospho-alpha-D-ribosyltransferase, EC 2.4.2.9
   uracil + 5-phosphoribosyl diphosphate <=> diphosphate(3-) + UMP(2-)  (intracellular)
   Genes: D7S_01134 or D7S_01881
   KEGG R00966

3. Orotidine-5'-phosphate:diphosphate phospho-alpha-D-ribosyl-transferase, EC 2.4.2.10
   orotate + 5-phosphoribosyl diphosphate <=> diphosphate(3-) + orotidine 5'-phosphate(3-)  (intracellular)
   Genes: D7S_01054
   KEGG R01870

4. orotidine-5'-phosphate carboxy-lyase (UMP-forming), EC 4.1.1.23
   H(+) + orotidine 5'-phosphate(3-) <=> CO(2) + UMP(2-)  (intracellular)
   Genes: D7S_00168
   KEGG R00965

5. ATP:uridine 5'-phosphotransferase, EC 2.7.1.48
   H(+) + ADP + UMP(2-) <=> uridine + ATP  (intracellular)
   Genes: D7S_02056
   KEGG R00964

6. UTP:uridine 5'-phosphotransferase, EC 2.7.1.48
   2 H(+) + UDP + UMP(2-) <=> UTP (3-) + uridine  (intracellular)
   Genes: D7S_02056
   KEGG R00967

7. GTP:uridine 5'-phosphotransferase, EC 2.7.1.48
   H(+) + uridine + GTP <=> H(+) + GDP(2-) + UMP(2-)  (intracellular)
   Genes: D7S_02056
   KEGG R00968

8. GTP:cytidine 5'-phosphotransferase, EC 2.7.1.-, 2.7.1.48
   H(+) + cytidine + GTP <=> H(+) + GDP(2-) + CMP  (intracellular)
   Genes: D7S_02056
   KEGG R00517

9. ITP:uridine 5'-phosphotransferase, EC 2.7.1.48
   2 H(+) + UMP(2-) + IDP <=> uridine + ITP(3-)  (intracellular)
   Genes: D7S_02056
   KEGG R00970

10. ITP:cytidine 5'-phosphotransferase, EC 2.7.1.48
   2 H(+) + CMP + IDP <=> cytidine + ITP(3-)  (intracellular)
   Genes: D7S_02056
   KEGG R00962

11. ATP:cytidine 5'-phosphotransferase, EC 2.7.1.-, 2.7.1.48, 2.7.1.76
   H(+) + CMP + ADP <=> ATP + cytidine  (intracellular)
   Genes: D7S_02056
   KEGG R00513

12. UTP:cytidine 5'-phosphotransferase, EC 2.7.1.48
   2 H(+) + UDP + CMP <=> UTP (3-) + cytidine  (intracellular)
   Genes: D7S_02056
   KEGG R00516

13. dATP:cytidine 5'-phosphotransferase, EC 2.7.1.48
   H(+) + CMP + dADP <=> dATP + cytidine  (intracellular)
   Genes: D7S_02056
   KEGG R01548

14. dGTP:cytidine 5'-phosphotransferase, EC 2.7.1.48
   2 H(+) + CMP + dGDP <=> cytidine + dGTP(3-)  (intracellular)
   Genes: D7S_02056
   KEGG R02091

15. dTTP:cytidine 5'-phosphotransferase, EC 2.7.1.48
   2 H(+) + dTDP + CMP <=> cytidine + dTTP(3-)  (intracellular)
   Genes: D7S_02056
   KEGG R02096

16. dCTP:cytidine 5'-phosphotransferase, EC 2.7.1.48
   2 H(+) + CMP + dCDP <=> cytidine + dCTP(3-)  (intracellular)
   Genes: D7S_02056
   KEGG R02371

17. dUTP:cytidine 5'-phosphotransferase, EC 2.7.1.48
   2 H(+) + CMP + dUDP <=> cytidine + dUTP(3-)  (intracellular)
   Genes: D7S_02056
   KEGG R02372

18. Cytidine-5'-monophosphate phosphohydrolase, EC 3.1.3.1, 3.1.3.2, 3.1.3.5
   H2O + CMP <=> cytidine + phosphate  (intracellular)
   Genes: D7S_00235 or D7S_01332 or D7S_01569
   KEGG R00511

19. Cytidine aminohydrolase, EC 3.5.4.5
   H(+) + H2O + cytidine <=> NH4(+) + uridine  (intracellular)
   Genes: D7S_02143
   KEGG R01878

20. CTP aminohydrolase, EC 3.5.4.13
   H(+) + H2O + CTP(3-) <=> UTP (3-) + NH4(+)  (intracellular)
   Genes: D7S_02057
   KEGG R00568

21. UTP:ammonia ligase (ADP-forming), EC 6.3.4.2
   2 H(+) + CTP(3-) + ADP + phosphate <=> UTP (3-) + NH4(+) + ATP  (intracellular)
   Genes: D7S_01370
   KEGG R00571

22. dCTP aminohydrolase, EC 3.5.4.13, 3.5.4.14
   H(+) + H2O + dCTP(3-) <=> NH4(+) + dUTP(3-)  (intracellular)
   Genes: D7S_02057
   KEGG R02325

23. dUTP:uridine 5'-phosphotransferase, EC 2.7.1.48
   2 H(+) + dUDP + UMP(2-) <=> uridine + dUTP(3-)  (intracellular)
   Genes: D7S_02056
   KEGG R02332

24. 2'-Deoxyuridine 5'-triphosphate:oxydized-thioredoxin 2'-oxidoreductase, EC 1.17.4.2
   thioredoxin disulfide + H2O + dUTP(3-) <=> UTP (3-) + thioredoxin  (intracellular)
   Genes: D7S_00748
   KEGG R02023

25. 2'-Deoxyuridine 5'-diphosphate:oxidized-thioredoxin 2'-oxidoreductase, EC 1.17.4.1
   thioredoxin + UDP <=> thioredoxin disulfide + H2O + dUDP  (intracellular)
   Genes: D7S_00022 or D7S_00023 or D7S_02393 or D7S_02396
   KEGG R02018

26. ATP:dUDP phosphotransferase, EC 2.7.4.6
   H(+) + ATP + dUDP <=> dUTP(3-) + ADP  (intracellular)
   Genes: D7S_01562
   KEGG R02331

27. dUTP nucleotidohydrolase, EC 3.6.1.19, 3.6.1.23
   H2O + dUTP(3-) <=> H(+) + diphosphate(3-) + dUMP  (intracellular)
   Genes: D7S_01090 or D7S_01858
   KEGG R02100

28. ATP:dUMP phosphotransferase, EC 2.7.4.14, 2.7.4.22, 2.7.4.25, 2.7.4.4, 2.7.4.9, 2.7.4.-
   dUDP + ADP <=> dUMP + ATP  (intracellular)
   Genes: D7S_01618
   KEGG R02098

29. ATP:deoxyuridine 5'-phosphotransferase, EC 2.7.1.21, 2.7.1.76
   H(+) + dUMP + ADP <=> ATP + 2'-deoxyuridine  (intracellular)
   Genes: D7S_01835
   KEGG R02099

30. Deoxycytidine aminohydrolase, EC 3.5.4.14, 3.5.4.5
   H(+) + H2O + 2'-deoxycytidine <=> NH4(+) + 2'-deoxyuridine  (intracellular)
   Genes: D7S_02143
   KEGG R02485

31. deoxyuridine:orthophosphate 2-deoxy-D-ribosyltransferase, EC 2.4.2.1, 2.4.2.2, 2.4.2.23, 2.4.2.4
   2'-deoxyuridine + phosphate <=> uracil + 2-deoxy-alpha-D-ribose 1-phosphate(2-)  (intracellular)
   Genes: D7S_01758
   KEGG R02484

32. Uridine:phosphate alpha-D-ribosyltransferase, EC 2.4.2.2, 2.4.2.3
   uridine + phosphate <=> uracil + alpha-D-ribose 1-phosphate(2-)  (intracellular)
   Genes: D7S_01799
   KEGG R01876

33. 5,10-Methylenetetrahydrofolate:dUMP C-methyltransferase, EC 2.1.1.45
   (6R)-5,10-methylenetetrahydrofolate + dUMP <=> dTMP + dihydrofolate(2-)  (intracellular)
   Genes: D7S_00722
   KEGG R02101

34. ATP:dTMP phosphotransferase, EC 2.7.4.12, 2.7.4.9
   dTDP + ADP <=> dTMP + ATP  (intracellular)
   Genes: D7S_01618
   KEGG R02094

35. Thymidylate 5'-phosphohydrolase, EC 3.1.3.35, 3.1.3.5
   H2O + dTMP <=> thymidine + phosphate  (intracellular)
   Genes: D7S_00235 or D7S_01332 or D7S_01569
   KEGG R01569

36. ATP:thymidine 5'-phosphotransferase, EC 2.7.1.21
   H(+) + dTMP + ADP <=> ATP + thymidine  (intracellular)
   Genes: D7S_01835
   KEGG R01567

37. UTP:RNA uridylyltransferase, EC 2.7.7.48, 2.7.7.52, 2.7.7.6
   diphosphate(3-) + A 3'-phosphopolynucleotide <=> UTP (3-) + A 3'-phosphopolynucleotide  (intracellular)
   Genes: D7S_00778 or D7S_01704 or D7S_01706 or D7S_01776
   KEGG R00443

38. polyribonucleotide:phosphate uridylyltransferase, EC 2.7.7.8
   UDP + A 3'-phosphopolynucleotide <=> A 3'-phosphopolynucleotide + phosphate  (intracellular)
   Genes: D7S_01727
   KEGG R00438

39. CTP:RNA cytidylyltransferase (DNA-directed), EC 2.7.7.48, 2.7.7.6
   A 3'-phosphopolynucleotide + CTP(3-) <=> diphosphate(3-) + A 3'-phosphopolynucleotide  (intracellular)
   Genes: D7S_00778 or D7S_01704 or D7S_01706 or D7S_01776
   KEGG R00442

40. polyribonucleotide:phosphate cytidylyltransferase, EC 2.7.7.8
   CDP + A 3'-phosphopolynucleotide <=> A 3'-phosphopolynucleotide + phosphate  (intracellular)
   Genes: D7S_01727
   KEGG R00440

41. Deoxycytidine triphosphate:DNA deoxynucleotidyltransferase (DNA-directed), EC 2.7.7.7
   diphosphate(3-) + DNA <=> dCTP(3-) + DNA  (intracellular)
   Genes: D7S_00153 or D7S_00507 or D7S_00566 or D7S_00612 or D7S_00743 or D7S_01123 or D7S_01384 or D7S_01619 or D7S_01957
   KEGG R00377

42. dCTP:uridine 5'-phosphotransferase, EC 2.7.1.48
   2 H(+) + dCDP + UMP(2-) <=> uridine + dCTP(3-)  (intracellular)
   Genes: D7S_02056
   KEGG R02327

43. 2'-Deoxyuridine 5'-triphosphate:oxydized-thioredoxin 2'-oxidoreductase, EC 1.17.4.2
   thioredoxin + CTP(3-) <=> thioredoxin disulfide + H2O + dCTP(3-)  (intracellular)
   Genes: D7S_00748
   KEGG R02022

44. ATP:dCDP phosphotransferase, EC 2.7.4.6
   H(+) + ATP + dCDP <=> dCTP(3-) + ADP  (intracellular)
   Genes: D7S_01562
   KEGG R02326

45. NADPH:oxidized-thioredoxin oxidoreductase, EC 1.6.4.5, 1.8.1.9
   H(+) + thioredoxin disulfide + NADPH <=> thioredoxin + NADP(+)  (intracellular)
   Genes: D7S_02216
   KEGG R02016

46. 2'-Deoxycytidine diphosphate:oxidized-thioredoxin 2'-oxidoreductase, EC 1.17.4.1
   thioredoxin + CDP <=> thioredoxin disulfide + H2O + dCDP  (intracellular)
   Genes: D7S_00022 or D7S_00023 or D7S_02393 or D7S_02396
   KEGG R02024

47. ATP:dCMP phosphotransferase, EC 2.7.4.14, 2.7.4.25, 2.7.4.-
   dCDP + ADP <=> dCMP(2-) + ATP  (intracellular)
   Genes: D7S_00173
   KEGG R01665

48. 2'-Deoxycytidine 5'-monophosphate phosphohydrolase, EC 3.1.3.-, 3.1.3.5
   H2O + dCMP(2-) <=> 2'-deoxycytidine + phosphate  (intracellular)
   Genes: D7S_00235 or D7S_01332 or D7S_01569
   KEGG R01664

49. dCDP nucleotidohydrolase, EC 3.6.1.12, 3.6.1.15, 3.6.1.19, 3.6.1.6, 3.6.1.9
   H2O + dCDP <=> H(+) + dCMP(2-) + phosphate  (intracellular)
   Genes: D7S_00173
   KEGG R01667

50. dATP:uridine 5'-phosphotransferase, EC 2.7.1.48
   H(+) + dADP + UMP(2-) <=> dATP + uridine  (intracellular)
   Genes: D7S_02056
   KEGG R01549

51. dGTP:uridine 5'-phosphotransferase, EC 2.7.1.48
   2 H(+) + dGDP + UMP(2-) <=> uridine + dGTP(3-)  (intracellular)
   Genes: D7S_02056
   KEGG R01880

52. dTTP:uridine 5'-phosphotransferase, EC 2.7.1.48
   2 H(+) + dTDP + UMP(2-) <=> uridine + dTTP(3-)  (intracellular)
   Genes: D7S_02056
   KEGG R02097

53. deoxythymidine triphosphate:DNA deoxynucleotidyltransferase (DNA-directed), EC 2.7.7.7
   diphosphate(3-) + DNA <=> dTTP(3-) + DNA  (intracellular)
   Genes: D7S_00153 or D7S_00507 or D7S_00566 or D7S_00612 or D7S_00743 or D7S_01123 or D7S_01384 or D7S_01619 or D7S_01957
   KEGG R00378

54. ATP:dTDP phosphotransferase, EC 2.7.4.6
   H(+) + dTDP + ATP <=> dTTP(3-) + ADP  (intracellular)
   Genes: D7S_01562
   KEGG R02093

55. Uridine 5'-monophosphate phosphohydrolase, EC 3.1.3.1, 3.1.3.2, 3.1.3.25, 3.1.3.31, 3.1.3.5, 3.1.4.16
   H2O + UMP(2-) <=> uridine + phosphate  (intracellular)
   Genes: D7S_00235 or D7S_01332 or D7S_01569
   KEGG R00963

56. Uridine triphosphate pyrophosphohydrolase, EC 3.1.3.31, 3.1.4.1, 3.6.1.19, 3.6.1.23, 3.6.1.8, 3.6.1.9
   H(+) + diphosphate(3-) + UMP(2-) <=> UTP (3-) + H2O  (intracellular)
   Genes: D7S_01015 or D7S_01858
   KEGG R00662

57. ATP:UDP phosphotransferase, EC 2.7.4.6
   H(+) + UDP + ATP <=> UTP (3-) + ADP  (intracellular)
   Genes: D7S_01562
   KEGG R00156

58. UTP:L-glutamine amido-ligase (ADP-forming), EC 6.3.4.2
   2 H(+) + CTP(3-) + ADP + L-glutamate + phosphate <=> UTP (3-) + H2O + ATP + L-glutamine zwitterion  (intracellular)
   Genes: D7S_01370
   KEGG R00573

59. CTP diphosphohydrolase (diphosphate-forming), EC 3.6.1.-, 3.6.1.19, 3.6.1.8
   H2O + CTP(3-) <=> H(+) + diphosphate(3-) + CMP  (intracellular)
   Genes: D7S_01015
   KEGG R00515

60. UDP-glucose glucophosphohydrolase, EC 3.6.1.45, 3.6.1.8, 3.6.1.9
   H2O + UDP-D-glucose(2-) <=> 2 H(+) + UMP(2-) + alpha-D-glucose 1-phosphate(2-)  (intracellular)
   Genes: D7S_01015
   KEGG R00287

61. (S)-dihydroorotate:fumarate oxidoreductase, EC 1.3.98.1
   orotate + succinate(2-) <=> (S)-dihydroorotate + fumarate(2-)  (intracellular)
   Genes: D7S_00057
   KEGG R01867

62. (S)-dihydroorotate:quinone oxidoreductase, EC 1.3.5.2
   orotate + a quinol <=> a quinone + (S)-dihydroorotate  (intracellular)
   Genes: D7S_00057
   KEGG R01868

63. (S)-dihydroorotate:NAD+ oxidoreductase, EC 1.3.1.14, 1.3.3.2, 1.3.99.11
   H(+) + NADH(2-) + orotate <=> (S)-dihydroorotate + NAD(+)  (intracellular)
   Genes: D7S_00057
   KEGG R01869

64. ATP:CDP phosphotransferase, EC 2.7.4.3, 2.7.4.6
   H(+) + CDP + ATP <=> CTP(3-) + ADP  (intracellular)
   Genes: D7S_01562
   KEGG R00570

65. ATP:CMP phosphotransferase, EC 2.7.4.14, 2.7.4.25, 2.7.4.3
   CDP + ADP <=> ATP + CMP  (intracellular)
   Genes: D7S_00173
   KEGG R00512

66. 2',3'-Cyclic UMP 3'-nucleotidohydrolase, EC 3.1.4.16
   H2O + 2',3'-cyclic UMP <=> H(+) + 3'-UMP  (intracellular)
   Genes: D7S_00207
   KEGG R03538

67. 2',3'-Cyclic CMP 3'-nucleotidohydrolase, EC 3.1.4.16
   H2O + 2',3'-cyclic CMP <=> H(+) + 3'-CMP  (intracellular)
   Genes: D7S_00207
   KEGG R03929